ATP-driven transport in an organism or community that the file does not name
Subsystem of SRR9220185.asm1 (Gibbons-Lab/2021_microbiome_course_data), a genome-scale metabolic model of an organism or community that the file does not name. It holds 12 reactions and 18 genes.
The model file names no subsystems; reactions are grouped by the subsystem or pathway that their identifiers have in BiGG, VMH, KEGG or MetaCyc, so a group may be only a fragment of its pathway.

reaction | equation | compartment | EC | gene rule | PMID
L-arginine transport via ABC system | L-Arginine [extracellular space] + ATP [cytosol] + H2O [cytosol] -> ADP [cytosol] + L-Arginine [cytosol] + H+ [cytosol] + Phosphate [cytosol] | several | 3.6.3.21 | k141_113_34 or k141_167_46 or k141_167_47 or k141_96_23 or k141_96_24 or (k141_113_34 and k141_113_35 and k141_113_36) or (k141_113_35 and k141_167_46 and k141_96_25) | -
L-asparagine transport via ABC system | L-Asparagine [extracellular space] + ATP [cytosol] + H2O [cytosol] -> ADP [cytosol] + L-Asparagine [cytosol] + H+ [cytosol] + Phosphate [cytosol] | several | - | k141_113_34 or k141_167_46 or k141_167_47 or k141_96_23 or k141_96_24 | -
Glycine transport via ABC system | ATP [cytosol] + Glycine [extracellular space] + H2O [cytosol] -> ADP [cytosol] + Glycine [cytosol] + H+ [cytosol] + Phosphate [cytosol] | several | - | k141_113_34 or k141_167_46 or k141_167_47 or k141_96_23 or k141_96_24 | -
L-lysine transport via ABC system | ATP [cytosol] + H2O [cytosol] + L-Lysine [extracellular space] -> ADP [cytosol] + H+ [cytosol] + L-Lysine [cytosol] + Phosphate [cytosol] | several | 3.6.3.21 | k141_113_34 or k141_167_46 or k141_167_47 or k141_96_23 or k141_96_24 or k141_96_25 | -
NAabc | ATP [cytosol] + H2O [cytosol] + Sodium [extracellular space] -> ADP [cytosol] + H+ [cytosol] + Sodium [cytosol] + Phosphate [cytosol] | several | - | k141_167_8 or k141_200_11 | -
NO3abc | ATP [cytosol] + H2O [cytosol] + Nitrate [extracellular space] -> ADP [cytosol] + H+ [cytosol] + Nitrate [cytosol] + Phosphate [cytosol] | several | - | k141_95_13 or (k141_95_13 and k141_95_14 and k141_95_15) | -
PHEabc | ATP [cytosol] + H2O [cytosol] + L-Phenylalanine [extracellular space] -> ADP [cytosol] + H+ [cytosol] + L-Phenylalanine [cytosol] + Phosphate [cytosol] | several | - | k141_113_34 or k141_167_46 or k141_167_47 or k141_96_23 or k141_96_24 | -
Raffinose transport via ABC system (import) | ATP [cytosol] + H2O [cytosol] + Raffinose [extracellular space] -> ADP [cytosol] + H+ [cytosol] + Phosphate [cytosol] + Raffinose [cytosol] | several | - | k141_95_20 | -
L-serine transport via ABC system | ATP [cytosol] + H2O [cytosol] + L-Serine [extracellular space] -> ADP [cytosol] + H+ [cytosol] + Phosphate [cytosol] + L-Serine [cytosol] | several | - | k141_113_34 or k141_167_46 or k141_167_47 or k141_96_23 or k141_96_24 | -
L-threonine transport via ABC system | ATP [cytosol] + H2O [cytosol] + L-Threonine [extracellular space] -> ADP [cytosol] + H+ [cytosol] + Phosphate [cytosol] + L-Threonine [cytosol] | several | - | k141_113_34 or k141_167_46 or k141_167_47 or k141_96_23 or k141_96_24 or (k141_118_4 and k141_118_5 and k141_118_6 and k141_118_7) | -
TRPabc | ATP [cytosol] + H2O [cytosol] + L-Tryptophan [extracellular space] -> ADP [cytosol] + H+ [cytosol] + Phosphate [cytosol] + L-Tryptophan [cytosol] | several | - | k141_113_34 or k141_167_46 or k141_167_47 or k141_96_23 or k141_96_24 | -
TYRabc | ATP [cytosol] + H2O [cytosol] + L-Tyrosine [extracellular space] -> ADP [cytosol] + H+ [cytosol] + Phosphate [cytosol] + L-Tyrosine [cytosol] | several | - | k141_113_34 or k141_167_46 or k141_167_47 or k141_96_23 or k141_96_24 | -

Genes: k141_113_34, k141_167_46, k141_167_47, k141_96_23, k141_96_24, k141_113_35, k141_113_36, k141_96_25, k141_167_8, k141_200_11, k141_95_13, k141_95_14, k141_95_15, k141_95_20, k141_118_4, k141_118_5, k141_118_6, k141_118_7